One subsystem of AGORA2 Streptococcus pneumoniae GA62331, a genome-scale metabolic model of Streptococcus pneumoniae GA62331, version 2.01: 22 reactions and 11 genes.

reaction | equation | compartment | EC | gene rule | PMID
dihydroxy-acid dehydratase (2,3-dihydroxy-3-methylbutanoate) | (R)-2,3-Dihydroxy-3-methylbutanoate => 3-methyl-2-oxobutanoate + H2O | cytosol | 4.2.1.9 | 1131630.3.2204.peg | -
3-methyl-2-oxobutanoate synthase | 3-Carboxy-3-hydroxy-4-methylpentanoate + CoA + H+ <=> 3-methyl-2-oxobutanoate + Acetyl-CoA + H2O | cytosol | 2.3.3.13, 4.1.3.12 | 1131630.3.1275.peg | -
Valine Transaminase | 2-Oxoglutarate + L-valine <=> 3-methyl-2-oxobutanoate + L-glutamate | cytosol | 2.6.1.42, 2.6.1.6 | 1131630.3.897_18.peg | -
Isoleucine Transaminase | 2-Oxoglutarate + L-isoleucine <=> 3-methyl-2-oxopentanoate + L-glutamate | cytosol | 2.6.1.42 | 1131630.3.897_18.peg | -
2-oxoisovalerate dehydrogenase (acylating; 3-methyl-2-oxopentanoate) | 3-methyl-2-oxopentanoate + CoA + NAD+ => 2-methylbutanoyl-CoA(4-) + CO2 + NADH | cytosol | 1.2.1.25 | - | -
Leucine Transaminase | 2-Oxoglutarate + L-leucine <=> 4-methyl-2-oxopentanoate + L-glutamate | cytosol | 2.6.1.42, 2.6.1.6, 2.6.1.67 | 1131630.3.897_18.peg | -
2-oxoisovalerate dehydrogenase (acylating; 4-methyl-2-oxopentaoate) | 4-methyl-2-oxopentanoate + CoA + NAD+ <=> CO2 + Isovaleryl-CoA + NADH | cytosol | 1.2.1.25 | - | -
(2R,3S)-3-methylmalate:NAD+ oxidoreductase | D-erythro-3-Methylmalate + NAD+ => 2-Oxobutanoate + CO2 + NADH | cytosol | - | 1131630.3.1274.peg | -
(S)-2-Aceto-2-hydroxybutanoate pyruvate-lyase (carboxylating) | 2-Oxobutanoate + Hydroxy ethyl Thiamin diphosphate <=> (S)-2-Aceto-2-hydroxybutanoate + Thiamine diphosphate | cytosol | 2.2.1.6 | 1131630.3.500_6.peg or 1131630.3.501_7.peg | -
(S)-2-Aceto-2-hydroxybutanoate isomerase | (S)-2-Aceto-2-hydroxybutanoate <=> (R)-3-Hydroxy-3-methyl-2-oxopentanoate | cytosol | 1.1.1.86, 5.4.99.3 | CN35_RS05810 | -
(R)-2,3-Dihydroxy-3-methylpentanoate:NADP+ oxidoreductase | (R)-2,3-Dihydroxy-3-methylpentanoate + NADP+ <=> (R)-3-Hydroxy-3-methyl-2-oxopentanoate + H+ + NADPH | cytosol | 1.1.1.86 | CN35_RS05810 | -
ketol-acid reductoisomerase (2-Acetolactate) | (S)-2-Aceto-2-hydroxybutanoate + H+ + NADPH <=> (R)-2,3-Dihydroxy-3-methylpentanoate + NADP+ | cytosol | 1.1.1.86 | 1131630.3.502.peg | -
Dihydroxy-acid dehydratase (2,3-dihydroxy-3-methylpentanoate) | (R)-2,3-Dihydroxy-3-methylpentanoate => 3-methyl-2-oxopentanoate + H2O | cytosol | 4.2.1.9 | 1131630.3.2204.peg | -
pyruvatethiamin diphosphate acetaldehydetransferase | H+ + Pyruvate + Thiamine diphosphate => CO2 + Hydroxy ethyl Thiamin diphosphate | cytosol | 2.2.1.6 | CN35_RS05800 and CN35_RS05805 | -
2-Acetolactate pyruvate-lyase (carboxylating) | (S)-2-Acetolactate + Thiamine diphosphate <=> Hydroxy ethyl Thiamin diphosphate + Pyruvate | cytosol | 2.2.1.6 | 1131630.3.500_6.peg or 1131630.3.501_7.peg | -
3-isopropylmalate dehydrogenase (EC 1.1.1.85) | 3-Carboxy-2-hydroxy-4-methylpentanoate + NAD+ <=> 3-Carboxy-4-methyl-2-oxopentanoate + H+ + NADH | cytosol | 1.1.1.85 | 1131630.3.1274.peg | -
2-Oxo-4-methyl-3-carboxypentanoate decarboxylation | 3-Carboxy-4-methyl-2-oxopentanoate + H+ => 4-methyl-2-oxopentanoate + CO2 | cytosol | 1.1.1.85 | - | -
3-isopropylmalate dehydratase | 3-Carboxy-2-hydroxy-4-methylpentanoate <=> 2-Isopropylmaleate + H2O | cytosol | 4.2.1.33 | 1131630.3.1272_16.peg | -
2-isopropylmalate hydratase | 2-Isopropylmaleate + H2O <=> 3-Carboxy-3-hydroxy-4-methylpentanoate | cytosol | 4.2.1.33 | 1131630.3.1272_16.peg | -
ketol-acid reductoisomerase (2,3-dihydroxy-3-methylbutanoate) | (R)-2,3-Dihydroxy-3-methylbutanoate + NADP+ <=> (S)-2-Acetolactate + H+ + NADPH | cytosol | 1.1.1.86 | 1131630.3.502.peg | -
(S)-2-Acetolactate isomerase | (S)-2-Acetolactate <=> 2-Oxo-3-hydroxyisovalerate | cytosol | 5.4.99.3, 1.1.1.86 | 1131630.3.502.peg | -
ketol-acid reductoisomerase (2,3-dihydroxy-3-methylbutanoate) | (R)-2,3-Dihydroxy-3-methylbutanoate + NADP+ <=> 2-Oxo-3-hydroxyisovalerate + H+ + NADPH | cytosol | 1.1.1.86 | 1131630.3.502.peg | -

Genes: CN35_RS05810, 1131630.3.1275.peg, 1131630.3.500_6.peg, 1131630.3.501_7.peg, CN35_RS05800, CN35_RS05805, 1131630.3.502.peg, 1131630.3.2204.peg, 1131630.3.897_18.peg, 1131630.3.1274.peg, 1131630.3.1272_16.peg

Subsystem: Valine, leucine, and isoleucine metabolism